superpathway of geranylgeranyldiphosphate biosynthesis I (via mevalonate) in an organism or community that the file does not name
Subsystem of ViNE (diCenzo-GC/ViNE_Reconstruction), a genome-scale metabolic model of an organism or community that the file does not name. It holds 15 reactions and 9 genes.

1. dimethylallyltranstransferase
   Leave_DELTA3-ISOPENTENYL-PP[H] + Leave_CPD-4211[H] -> Leave_PPI[H] + Leave_GERANYL-PP[H]  (H)

2. (2E,6E)-farnesyl diphosphate synthase
   Leave_DELTA3-ISOPENTENYL-PP[H] + Leave_GERANYL-PP[H] <-> Leave_PPI[H] + Leave_FARNESYL-PP[H]  (H)

3. geranylgeranyl diphosphate synthase
   Leave_DELTA3-ISOPENTENYL-PP[H] + Leave_FARNESYL-PP[H] -> Leave_GERANYLGERANYL-PP[H] + Leave_PPI[H]  (H)
   Genes: Leave_MtrunA17Chr8g0373601 or Leave_MtrunA17Chr6g0450801 or Leave_MtrunA17Chr5g0444251

4. dimethylallyltranstransferase
   Root_DELTA3-ISOPENTENYL-PP[H] + Root_CPD-4211[H] -> Root_PPI[H] + Root_GERANYL-PP[H]  (H)

5. (2E,6E)-farnesyl diphosphate synthase
   Root_DELTA3-ISOPENTENYL-PP[H] + Root_GERANYL-PP[H] <-> Root_PPI[H] + Root_FARNESYL-PP[H]  (H)

6. geranylgeranyl diphosphate synthase
   Root_DELTA3-ISOPENTENYL-PP[H] + Root_FARNESYL-PP[H] -> Root_GERANYLGERANYL-PP[H] + Root_PPI[H]  (H)
   Genes: Root_MtrunA17Chr8g0373601 or Root_MtrunA17Chr6g0450801 or Root_MtrunA17Chr5g0444251

7. dimethylallyltranstransferase
   NoduleI_DELTA3-ISOPENTENYL-PP[H] + NoduleI_CPD-4211[H] -> NoduleI_PPI[H] + NoduleI_GERANYL-PP[H]  (H)

8. (2E,6E)-farnesyl diphosphate synthase
   NoduleI_GERANYL-PP[H] + NoduleI_DELTA3-ISOPENTENYL-PP[H] <-> NoduleI_PPI[H] + NoduleI_FARNESYL-PP[H]  (H)

9. geranylgeranyl diphosphate synthase
   NoduleI_DELTA3-ISOPENTENYL-PP[H] + NoduleI_FARNESYL-PP[H] -> NoduleI_GERANYLGERANYL-PP[H] + NoduleI_PPI[H]  (H)
   Genes: NoduleI_MtrunA17Chr6g0450801

10. dimethylallyltranstransferase
   NoduleIIp_DELTA3-ISOPENTENYL-PP[H] + NoduleIIp_CPD-4211[H] -> NoduleIIp_PPI[H] + NoduleIIp_GERANYL-PP[H]  (H)

11. (2E,6E)-farnesyl diphosphate synthase
   NoduleIIp_GERANYL-PP[H] + NoduleIIp_DELTA3-ISOPENTENYL-PP[H] <-> NoduleIIp_PPI[H] + NoduleIIp_FARNESYL-PP[H]  (H)

12. geranylgeranyl diphosphate synthase
   NoduleIIp_DELTA3-ISOPENTENYL-PP[H] + NoduleIIp_FARNESYL-PP[H] -> NoduleIIp_GERANYLGERANYL-PP[H] + NoduleIIp_PPI[H]  (H)
   Genes: NoduleIIp_MtrunA17Chr6g0450801

13. dimethylallyltranstransferase
   NoduleIZ_DELTA3-ISOPENTENYL-PP[H] + NoduleIZ_CPD-4211[H] -> NoduleIZ_PPI[H] + NoduleIZ_GERANYL-PP[H]  (H)

14. (2E,6E)-farnesyl diphosphate synthase
   NoduleIZ_GERANYL-PP[H] + NoduleIZ_DELTA3-ISOPENTENYL-PP[H] <-> NoduleIZ_PPI[H] + NoduleIZ_FARNESYL-PP[H]  (H)

15. geranylgeranyl diphosphate synthase
   NoduleIZ_DELTA3-ISOPENTENYL-PP[H] + NoduleIZ_FARNESYL-PP[H] -> NoduleIZ_GERANYLGERANYL-PP[H] + NoduleIZ_PPI[H]  (H)
   Genes: NoduleIZ_MtrunA17Chr6g0450801